A KEGG organism pathway
Organism: Corynebacterium glutamicum AR1 (Prokaryotes > Bacteria > Actinomycetota > Corynebacterium)
Projected from a reference pathway through KEGG orthologs, so not all of it need apply to this organism.
Only part of this genome's gene assignments is listed here.

Reactions
3-Oxopropanoate => Acetyl-CoA. 3-Oxopropanoate + CoA + NAD+ <=> Acetyl-CoA + CO2 + NADH + H+ (R00705, EC 1.2.1.18, 1.2.1.27). Catalysed by malonate-semialdehyde dehydrogenase (acetylating) / methylmalonate-semialdehyde dehydrogenase: CGLAR1_01095.
3-Oxopropanoate => Acetyl-CoA. 3-Oxopropanoate + CoA + NADP+ <=> Acetyl-CoA + CO2 + NADPH + H+ (R00706, EC 1.2.1.18). Catalysed by malonate-semialdehyde dehydrogenase (acetylating) / methylmalonate-semialdehyde dehydrogenase: CGLAR1_01095.
beta-Alanine <=> 3-Oxopropanoate. beta-Alanine + 2-Oxoglutarate <=> 3-Oxopropanoate + L-Glutamate (R00908, EC 2.6.1.19, 2.6.1.55). Catalysed by 4-aminobutyrate aminotransferase / (S)-3-amino-2-methylpropionate transaminase / 5-aminovalerate transaminase: CGLAR1_02830; taurine---2-oxoglutarate transaminase: CGLAR1_11545.
beta-Alanine => Pantothenate. ATP + (R)-Pantoate + beta-Alanine <=> AMP + Diphosphate + Pantothenate (R02473, EC 6.3.2.1). Catalysed by pantoate--beta-alanine ligase: CGLAR1_00870, CGLAR1_12900.
L-Aspartate => beta-Alanine. L-Aspartate <=> beta-Alanine + CO2 (R00489, EC 4.1.1.11). Catalysed by aspartate 1-decarboxylase: CGLAR1_00975.
3-Aminopropanal => beta-Alanine. 3-Aminopropanal + NAD+ + H2O <=> beta-Alanine + NADH + H+ (R00904, EC 1.2.1.3). Catalysed by aldehyde dehydrogenase (NAD+): CGLAR1_03210, CGLAR1_12810.
4-Aminobutyraldehyde => 4-Aminobutanoate. 4-Aminobutyraldehyde + NAD+ + H2O <=> 4-Aminobutanoate + NADH + H+ (R02549, EC 1.2.1.3). Catalysed by aldehyde dehydrogenase (NAD+): CGLAR1_03210, CGLAR1_12810.

This pathway is beta-Alanine metabolism - Corynebacterium glutamicum AR1.
KEGG pathway cgq00410
Class: Metabolism > Metabolism of other amino acids
